L-isoleucine biosynthesis III in an organism or community that the file does not name
Subsystem of filtered-Reactions.tbl (DriesClose/Validation-PaRMMoSaHN), a genome-scale metabolic model of an organism or community that the file does not name. It holds 21 reactions and 11 genes.

1. L-Leucine:2-oxoglutarate aminotransferase (rxn00806_c0), EC 2.6.1.42
   2-Oxoglutarate + L-Leucine <=> L-Glutamate + 4MOP  (cytosol)
   Genes: KDHFCO_06155

2. L-Valine:2-oxoglutarate aminotransferase (rxn00903_c0), EC 2.6.1.42
   2-Oxoglutarate + L-Valine <=> L-Glutamate + 3-Methyl-2-oxobutanoate  (cytosol)
   Genes: KDHFCO_06155

3. L-Isoleucine:2-oxoglutarate aminotransferase (rxn01575_c0), EC 2.6.1.42
   2-Oxoglutarate + L-Isoleucine <=> L-Glutamate + 3MOP  (cytosol)
   Genes: KDHFCO_06155

4. (R)-2,3-Dihydroxy-3-methylbutanoate:NADP+ oxidoreductase (isomerizing) (rxn15466_c0), EC 1.1.1.86, 1.1.1.89
   NADP + (2R)-2,3-dihydroxy-3-methylbutanoate <=> H+ + NADPH + (2S)-2-hydroxy-2-methyl-3-oxobutanoate  (cytosol)
   Genes: KDHFCO_06680 or KDHFCO_06730 or KDHFCO_06735

5. (S)-2-Acetolactate pyruvate-lyase (carboxylating) (rxn15491_c0), EC 2.2.1.6, 4.1.3.18
   TPP + (2S)-2-hydroxy-2-methyl-3-oxobutanoate <=> Pyruvate + 2-Hydroxyethyl-ThPP  (cytosol)
   Genes: KDHFCO_06685 and (KDHFCO_06690 or KDHFCO_06850 or KDHFCO_12040)

6. pyruvate:pyruvate acetaldehydetransferase (decarboxylating) (rxn00003_c0), EC 2.2.1.6, 4.1.3.18
   H+ + 2 Pyruvate => CO2 + ALCTT  (cytosol)
   Genes: KDHFCO_06685 and (KDHFCO_06690 or KDHFCO_06850 or KDHFCO_12040)

7. 2-Acetolactate pyruvate-lyase (carboxylating) (rxn02185_c0), EC 2.2.1.6, 4.1.3.18
   ALCTT + TPP <=> Pyruvate + 2-Hydroxyethyl-ThPP  (cytosol)
   Genes: KDHFCO_06685 and (KDHFCO_06690 or KDHFCO_06850 or KDHFCO_12040)

8. pyruvate:thiamin diphosphate acetaldehydetransferase (decarboxylating) (rxn00011_c0), EC 2.2.1.6, 4.1.3.18
   H+ + Pyruvate + TPP => CO2 + 2-Hydroxyethyl-ThPP  (cytosol)
   Genes: KDHFCO_00395 and (KDHFCO_00400 or KDHFCO_06685) and (KDHFCO_06690 or KDHFCO_06850 or KDHFCO_12040)

9. (S)-2-Aceto-2-hydroxybutanoate pyruvate-lyase (carboxylating) (rxn03194_c0), EC 2.2.1.6, 4.1.3.18
   2-Hydroxyethyl-ThPP + 2-Oxobutyrate <=> TPP + 2-Aceto-2-hydroxybutanoate  (cytosol)
   Genes: KDHFCO_06685 and (KDHFCO_06690 or KDHFCO_06850 or KDHFCO_12040)

10. (S)-2-Aceto-2-hydroxybutanoate:NADP+ oxidoreductase (isomerizing) (rxn03436_c0), EC 1.1.1.86, 1.1.1.89
   2-Aceto-2-hydroxybutanoate <=> (R)-3-Hydroxy-3-methyl-2-oxopentanoate  (cytosol)
   Genes: KDHFCO_06680 or KDHFCO_06730 or KDHFCO_06735

11. (R)-2,3-Dihydroxy-3-methylpentanoate:NADP+ oxidoreductase (isomerizing) (rxn03435_c0), EC 1.1.1.86, 1.1.1.89
   NADP + 2,3-Dihydroxy-3-methylvalerate <=> H+ + NADPH + (R)-3-Hydroxy-3-methyl-2-oxopentanoate  (cytosol)
   Genes: KDHFCO_06680 or KDHFCO_06730 or KDHFCO_06735

12. ketol-acid reductoisomerase (2-Acetolactate) (rxn08764_c0), EC 1.1.1.86, 1.1.1.89
   H+ + NADPH + 2-Aceto-2-hydroxybutanoate <=> NADP + 2,3-Dihydroxy-3-methylvalerate  (cytosol)
   Genes: KDHFCO_06680 or KDHFCO_06730 or KDHFCO_06735

13. (R)-2,3-Dihydroxy-3-methylpentanoate hydro-lyase (rxn03437_c0), EC 4.2.1.9
   2,3-Dihydroxy-3-methylvalerate => H2O + 3MOP  (cytosol)
   Genes: KDHFCO_06695

14. dihydroxy-acid dehydratase (2,3-dihydroxy-3-methylpentanoate) (rxn09889_c0), EC 4.2.1.9
   2,3-Dihydroxy-3-methylvalerate => H2O + (R)-2-Oxo-3-methylpentanoate  (cytosol)
   Genes: KDHFCO_06695

15. pyruvate:2-oxobutanoate acetaldehydetransferase (decarboxylating) (rxn08043_c0), EC 2.2.1.6, 4.1.3.18
   H+ + Pyruvate + 2-Oxobutyrate => CO2 + 2-Aceto-2-hydroxybutanoate  (cytosol)
   Genes: KDHFCO_06685 and (KDHFCO_06690 or KDHFCO_06850 or KDHFCO_12040)

16. pyruvate:pyruvate acetaldehydetransferase (decarboxylating) (rxn15021_c0), EC 2.2.1.6, 4.1.3.18
   H+ + 2 Pyruvate => CO2 + (2S)-2-hydroxy-2-methyl-3-oxobutanoate  (cytosol)
   Genes: KDHFCO_06685 and (KDHFCO_06690 or KDHFCO_06850 or KDHFCO_12040)

17. (S)-2-Acetolactate methylmutase (rxn15511_c0), EC 1.1.1.86, 1.1.1.89
   (2S)-2-hydroxy-2-methyl-3-oxobutanoate <=> 2-Oxo-3-hydroxyisovalerate  (cytosol)
   Genes: KDHFCO_06680 or KDHFCO_06730 or KDHFCO_06735

18. (R)-2,3-Dihydroxy-3-methylbutanoate:NADP+ oxidoreductase (isomerizing) (rxn03068_c0), EC 1.1.1.86, 1.1.1.89
   NADP + 2,3-Dihydroxy-isovalerate <=> H+ + NADPH + 2-Oxo-3-hydroxyisovalerate  (cytosol)
   Genes: KDHFCO_06680 or KDHFCO_06730 or KDHFCO_06735

19. 2,3-Dihydroxy-3-methylbutanoate:NADP+ oxidoreductase (isomerizing) (rxn02186_c0), EC 1.1.1.86, 1.1.1.89
   H+ + ALCTT + NADPH => NADP + 2,3-Dihydroxy-isovalerate  (cytosol)
   Genes: KDHFCO_06680 or KDHFCO_06730 or KDHFCO_06735

20. 2,3-Dihydroxy-3-methylbutanoate hydro-lyase (rxn00898_c0), EC 4.2.1.9
   2,3-Dihydroxy-isovalerate => H2O + 3-Methyl-2-oxobutanoate  (cytosol)
   Genes: KDHFCO_06695

21. (R)-2,3-Dihydroxy-3-methylbutanoate hydro-lyase (rxn15467_c0), EC 4.2.1.9
   (2R)-2,3-dihydroxy-3-methylbutanoate => H2O + 3-Methyl-2-oxobutanoate  (cytosol)
   Genes: KDHFCO_06695

Genes: KDHFCO_06685, KDHFCO_06690, KDHFCO_06850, KDHFCO_12040, KDHFCO_00395, KDHFCO_00400, KDHFCO_06155, KDHFCO_06695, KDHFCO_06680, KDHFCO_06730, KDHFCO_06735